A KEGG organism pathway
Organism: Aneurinibacillus sp. Ricciae_BoGa-3 (Prokaryotes > Bacteria > Bacilli > Aneurinibacillus)
Projected from a reference pathway through KEGG orthologs, so not all of it need apply to this organism.
Only part of this genome's gene assignments is listed here. (part 4 of 4)

## Further reactions
  Glycerone phosphate <=> 2-Deoxy-5-keto-D-gluconic acid 6-phosphate. 2-Deoxy-5-keto-D-gluconic acid 6-phosphate <=> 3-Oxopropanoate + Glycerone phosphate (R05378, EC 4.1.2.29). Catalysed by 6-phospho-5-dehydro-2-deoxy-D-gluconate aldolase: fba (PP175_11205).
  2-Deoxy-5-keto-D-gluconic acid 6-phosphate <=> 2-Deoxy-5-keto-D-gluconic acid. 2-Deoxy-5-keto-D-gluconic acid + ATP <=> 2-Deoxy-5-keto-D-gluconic acid 6-phosphate + ADP (R05661, EC 2.7.1.92). Catalysed by 5-dehydro-2-deoxygluconokinase: iolC (PP175_11170).
  GTP <=> Guanosine 3'-diphosphate 5'-triphosphate. ATP + GTP <=> AMP + Guanosine 3'-diphosphate 5'-triphosphate (R00429, EC 2.7.6.5). Catalysed by GTP pyrophosphokinase: PP175_09140.
  Guanosine 3'-diphosphate 5'-triphosphate <=> Guanosine 3',5'-bis(diphosphate). Guanosine 3'-diphosphate 5'-triphosphate + H2O <=> Guanosine 3',5'-bis(diphosphate) + Orthophosphate (R03409, EC 3.6.1.11, 3.6.1.40). Catalysed by exopolyphosphatase / guanosine-5'-triphosphate,3'-diphosphate pyrophosphatase: ppx (PP175_20425).
  GDP <=> GTP. GTP + Pyruvate <=> GDP + Phosphoenolpyruvate (R00430, EC 2.7.1.40). Catalysed by pyruvate kinase: pyk.
  Guanine <=> GMP. GMP + Diphosphate <=> Guanine + 5-Phospho-alpha-D-ribose 1-diphosphate (R01229, EC 2.4.2.8). Catalysed by hypoxanthine phosphoribosyltransferase: hpt (PP175_00860).
  Xanthine <=> Xanthosine 5'-phosphate. Xanthosine 5'-phosphate + Diphosphate <=> Xanthine + 5-Phospho-alpha-D-ribose 1-diphosphate (R02142, EC 2.4.2.8). Catalysed by hypoxanthine phosphoribosyltransferase: hpt.
  Xanthosine 5'-phosphate <=> Xanthosine. Xanthosine 5'-phosphate + H2O <=> Xanthosine + Orthophosphate (R02719, EC 3.1.3.5). Catalysed by 5'/3'-nucleotidase: surE.
  Xanthosine <=> Xanthine. Xanthosine + Orthophosphate <=> Xanthine + alpha-D-Ribose 1-phosphate (R02297, EC 2.4.2.1). Catalysed by purine-nucleoside phosphorylase: PP175_08620.
  Deoxyguanosine <=> dGMP. dGMP + H2O <=> Deoxyguanosine + Orthophosphate (R01968, EC 3.1.3.5). Catalysed by 5'/3'-nucleotidase: surE.
  Deoxyguanosine <=> Guanine. Deoxyguanosine + Orthophosphate <=> Guanine + 2-Deoxy-D-ribose 1-phosphate (R01969, EC 2.4.2.1). Catalysed by purine-nucleoside phosphorylase: PP175_08620.
  Tetrahydrofolate <=> 10-Formyltetrahydrofolate. 10-Formyltetrahydrofolate + H2O <=> Formate + Tetrahydrofolate (R00944, EC 3.5.1.10). Catalysed by formyltetrahydrofolate deformylase: purU (PP175_07785).
  Tetrahydrofolate <=> 10-Formyltetrahydrofolate. L-Methionyl-tRNA + 10-Formyltetrahydrofolate <=> Tetrahydrofolate + N-Formylmethionyl-tRNA (R03940, EC 2.1.2.9). Catalysed by methionyl-tRNA formyltransferase: fmt (PP175_16680).
  Tetrahydrofolate <=> 5,10-Methenyltetrahydrofolate. 5'-Phosphoribosylglycinamide + 5,10-Methenyltetrahydrofolate + H2O <=> 5'-Phosphoribosyl-N-formylglycinamide + Tetrahydrofolate (R04326, EC 2.1.2.2). Catalysed by phosphoribosylglycinamide formyltransferase 1: purN.
  Adenosine <=> Adenine. Adenosine + Orthophosphate <=> Adenine + alpha-D-Ribose 1-phosphate (R01561, EC 2.4.2.1). Catalysed by purine-nucleoside phosphorylase: PP175_08620; purine-nucleoside/S-methyl-5'-thioadenosine phosphorylase / adenosine deaminase: pgeF.
  dATP <=> dADP. dATP + Pyruvate <=> dADP + Phosphoenolpyruvate (R01138, EC 2.7.1.40). Catalysed by pyruvate kinase: pyk.
  dAMP <=> Deoxyadenosine. dAMP + H2O <=> Deoxyadenosine + Orthophosphate (R02088, EC 3.1.3.5). Catalysed by 5'/3'-nucleotidase: surE.
  Deoxyadenosine <=> Adenine. Deoxyadenosine + Orthophosphate <=> Adenine + 2-Deoxy-D-ribose 1-phosphate (R02557, EC 2.4.2.1). Catalysed by purine-nucleoside phosphorylase: PP175_08620.
  Methanesulfonic acid <=> Sulfite. Methanesulfonic acid + Reduced FMN + Oxygen <=> FMN + Sulfite + H2O + Formaldehyde (R10206, EC 1.14.14.34, 1.14.14.5). Catalysed by FMN reductase: ssuE (PP175_22590); alkanesulfonate monooxygenase: ssuD (PP175_22580).
  Cob(I)yrinate a,c diamide <=> Adenosyl cobyrinate a,c diamide. Cob(I)yrinate a,c diamide + ATP <=> Adenosyl cobyrinate a,c diamide + Triphosphate (R05220, EC 2.5.1.17). Catalysed by cob(I)alamin adenosyltransferase: cobO.
  Hypoxanthine <=> Deoxyinosine. Deoxyinosine + Orthophosphate <=> Hypoxanthine + 2-Deoxy-D-ribose 1-phosphate (R02748, EC 2.4.2.1). Catalysed by purine-nucleoside phosphorylase: PP175_08620.
  IMP <=> Hypoxanthine. IMP + Diphosphate <=> Hypoxanthine + 5-Phospho-alpha-D-ribose 1-diphosphate (R01132, EC 2.4.2.8). Catalysed by hypoxanthine phosphoribosyltransferase: hpt.
  IMP <=> GMP. IMP + Ammonia + NADP+ <=> GMP + NADPH + H+ (R01134, EC 1.7.1.7). Catalysed by GMP reductase: guaC (PP175_10340).
  Dimethylallyl diphosphate <=> tRNA containing 6-isopentenyladenosine. Dimethylallyl diphosphate + tRNA adenine <=> Diphosphate + tRNA containing 6-isopentenyladenosine (R01122, EC 2.5.1.75). Catalysed by tRNA dimethylallyltransferase: miaA (PP175_13135).
  3-Methyl-2-oxobutanoic acid <=> [Dihydrolipoyllysine-residue (2-methylpropanoyl)transferase] S-(2-methylpropanoyl)dihydrolipoyllysine. 3-Methyl-2-oxobutanoic acid + Enzyme N6-(lipoyl)lysine <=> [Dihydrolipoyllysine-residue (2-methylpropanoyl)transferase] S-(2-methylpropanoyl)dihydrolipoyllysine + CO2 (R01701, EC 1.2.4.4). Catalysed by 2-oxoisovalerate dehydrogenase E1 component subunit alpha: PP175_08505.
  2-Oxobutanoate <=> 2-(alpha-Hydroxypropyl)thiamine diphosphate. 2-Oxobutanoate + Thiamin diphosphate <=> 2-(alpha-Hydroxypropyl)thiamine diphosphate + CO2 (R10996, EC 1.2.4.4). Catalysed by 2-oxoisovalerate dehydrogenase E1 component subunit alpha: PP175_08505.
  2-(alpha-Hydroxypropyl)thiamine diphosphate <=> Enzyme N6-(S-propyldihydrolipoyl)lysine. 2-(alpha-Hydroxypropyl)thiamine diphosphate + Enzyme N6-(lipoyl)lysine <=> Enzyme N6-(S-propyldihydrolipoyl)lysine + Thiamin diphosphate (R10997, EC 1.2.4.4). Catalysed by 2-oxoisovalerate dehydrogenase E1 component subunit alpha: PP175_08505.
  (S)-3-Methyl-2-oxopentanoic acid <=> [Dihydrolipoyllysine-residue (2-methylpropanoyl)transferase] S-(2-methylbutanoyl)dihydrolipoyllysine. (S)-3-Methyl-2-oxopentanoic acid + Enzyme N6-(lipoyl)lysine <=> [Dihydrolipoyllysine-residue (2-methylpropanoyl)transferase] S-(2-methylbutanoyl)dihydrolipoyllysine + CO2 (R04225, EC 1.2.4.4). Catalysed by 2-oxoisovalerate dehydrogenase E1 component subunit alpha: PP175_08505.
  D-Fructose 1-phosphate <=> Glycerone phosphate. D-Fructose 1-phosphate <=> Glycerone phosphate + D-Glyceraldehyde (R02568, EC 4.1.2.13). Catalysed by fructose-bisphosphate aldolase, class II: fba.
  D-Fructose 1-phosphate <=> D-Fructose 1,6-bisphosphate. ATP + D-Fructose 1-phosphate <=> ADP + D-Fructose 1,6-bisphosphate (R13203, EC 2.7.1.56). Catalysed by 1-phosphofructokinase: pfkB (PP175_04665).
  alpha-D-Glucose <=> beta-D-Glucose (R01602, EC 5.1.3.3). Catalysed by aldose 1-epimerase: PP175_10920.
  alpha-D-Glucose 6-phosphate <=> alpha-D-Glucose. Protein N(pi)-phospho-L-histidine + D-Glucose <=> Protein histidine + alpha-D-Glucose 6-phosphate (R02738, EC 2.7.1.199). Catalysed by glucose PTS system EIICBA or EIICB component: ptsG (PP175_24740).
  CMP <=> Cytidine. CMP + H2O <=> Cytidine + Orthophosphate (R00511, EC 3.1.3.5). Catalysed by 5'/3'-nucleotidase: surE.
  CMP <=> Cytidine. ATP + Cytidine <=> ADP + CMP (R00513, EC 2.7.1.48). Catalysed by uridine kinase: udk (PP175_19940).
  CMP <=> Cytidine. UTP + Cytidine <=> UDP + CMP (R00516). Catalysed by uridine kinase: udk.
  CMP <=> Cytidine. GTP + Cytidine <=> GDP + CMP (R00517, EC 2.7.1.48). Catalysed by uridine kinase: udk.
  CMP <=> Cytidine. dATP + Cytidine <=> dADP + CMP (R01548). Catalysed by uridine kinase: udk.
  CMP <=> Cytidine. dGTP + Cytidine <=> dGDP + CMP (R02091). Catalysed by uridine kinase: udk.
  CMP <=> Cytidine. dCTP + Cytidine <=> dCDP + CMP (R02371). Catalysed by uridine kinase: udk.
  CMP <=> Cytidine. dUTP + Cytidine <=> dUDP + CMP (R02372). Catalysed by uridine kinase: udk.
  CDP <=> CMP. ATP + CMP <=> ADP + CDP (R00512, EC 2.7.4.25). Catalysed by CMP/dCMP kinase: cmk (PP175_09190).
  dCTP <=> dUTP. dCTP + H2O <=> dUTP + Ammonia (R02325, EC 3.5.4.13). Catalysed by dCTP deaminase: dcd (PP175_28200).
  dUDP <=> dUMP. ATP + dUMP <=> ADP + dUDP (R02098, EC 2.7.4.9). Catalysed by dTMP kinase: tmk.
  L-Lysine <=> (3S)-3,6-Diaminohexanoate (R00461, EC 5.4.3.2). Catalysed by lysine 2,3-aminomutase: ablA (PP175_02805).
  L-Serine <=> Dehydroalanine. L-Serine <=> Dehydroalanine + H2O (R00590, EC 4.3.1.17). Catalysed by L-serine dehydratase: sdaAA, sdaAB.
  Uroporphyrinogen I <=> Coproporphyrinogen I. Uroporphyrinogen I <=> Coproporphyrinogen I + 4 CO2 (R04972, EC 4.1.1.37). Catalysed by uroporphyrinogen decarboxylase: hemE.
  Heme <=> Heme O. Heme + H2O + trans,trans-Farnesyl diphosphate <=> Heme O + Diphosphate (R07411, EC 2.5.1.141). Catalysed by heme o synthase: cyoE (PP175_22405).
  Hydroxyproline <=> L-1-Pyrroline-3-hydroxy-5-carboxylate. Hydroxyproline + NAD+ <=> L-1-Pyrroline-3-hydroxy-5-carboxylate + NADH + H+ (R03291, EC 1.5.1.2). Catalysed by pyrroline-5-carboxylate reductase: proC.
  Hydroxyproline <=> L-1-Pyrroline-3-hydroxy-5-carboxylate. Hydroxyproline + NADP+ <=> L-1-Pyrroline-3-hydroxy-5-carboxylate + NADPH + H+ (R03293, EC 1.5.1.2). Catalysed by pyrroline-5-carboxylate reductase: proC.
  alpha-D-Ribose 1-phosphate <=> D-Ribose 5-phosphate (R01057, EC 5.4.2.7). Catalysed by phosphopentomutase: deoB (PP175_08615).
  UMP <=> Uridine. UMP + H2O <=> Uridine + Orthophosphate (R00963, EC 3.1.3.5). Catalysed by 5'/3'-nucleotidase: surE.
  UMP <=> Uracil. UMP + Diphosphate <=> Uracil + 5-Phospho-alpha-D-ribose 1-diphosphate (R00966, EC 2.4.2.9). Catalysed by uracil phosphoribosyltransferase: upp (PP175_24230); pyrimidine operon attenuation protein / uracil phosphoribosyltransferase: pyrR (PP175_16785).
  UMP <=> Uridine. UTP + Uridine <=> UDP + UMP (R00967). Catalysed by uridine kinase: udk.
  UMP <=> Uridine. GTP + Uridine <=> GDP + UMP (R00968, EC 2.7.1.48). Catalysed by uridine kinase: udk.
  UMP <=> Uridine. ITP + Uridine <=> IDP + UMP (R00970). Catalysed by uridine kinase: udk.
  UMP <=> Uridine. dGTP + Uridine <=> dGDP + UMP (R01880). Catalysed by uridine kinase: udk.
  UMP <=> Uridine. dTTP + Uridine <=> dTDP + UMP (R02097). Catalysed by uridine kinase: udk.
  UMP <=> Uridine. dCTP + Uridine <=> dCDP + UMP (R02327). Catalysed by uridine kinase: udk.
  UMP <=> Uridine. dUTP + Uridine <=> dUDP + UMP (R02332). Catalysed by uridine kinase: udk.
  Thiamin diphosphate <=> Thiamin monophosphate. Thiamin diphosphate + H2O <=> Thiamin monophosphate + Orthophosphate (R00615, EC 3.6.1.-). Catalysed by ribosome biogenesis GTPase / thiamine phosphate phosphatase: rsgA.
  2,4,6/3,5-Pentahydroxycyclohexanone <=> 3D-3,5/4-Trihydroxycyclohexane-1,2-dione. 2,4,6/3,5-Pentahydroxycyclohexanone <=> 3D-3,5/4-Trihydroxycyclohexane-1,2-dione + H2O (R02782, EC 4.2.1.44). Catalysed by inosose dehydratase: PP175_11355.
  Links Menaquinol and Menaquinone. 2 Menaquinol + Oxygen + n H+ <=> 2 Menaquinone + 2 H2O + n H+ (R09492, EC 7.1.1.5). Catalysed by cytochrome aa3-600 menaquinol oxidase subunit III: qoxC (PP175_24760); cytochrome aa3-600 menaquinol oxidase subunit IV: qoxD (PP175_24755).
  UDP-N-acetylmuramoyl-L-alanyl-D-glutamyl-6-carboxy-L-lysyl-D-alanyl-D-alanine <=> Undecaprenyl-diphospho-N-acetylmuramoyl-L-alanyl-D-glutamyl-meso-2,6-diaminopimeloyl-D-alanyl-D-alanine. UDP-N-acetylmuramoyl-L-alanyl-D-glutamyl-6-carboxy-L-lysyl-D-alanyl-D-alanine + di-trans,poly-cis-Undecaprenyl phosphate <=> UMP + Undecaprenyl-diphospho-N-acetylmuramoyl-L-alanyl-D-glutamyl-meso-2,6-diaminopimeloyl-D-alanyl-D-alanine (R05630, EC 2.7.8.13). Catalysed by phospho-N-acetylmuramoyl-pentapeptide-transferase: mraY (PP175_16945).
  Undecaprenyl-diphospho-N-acetylmuramoyl-L-alanyl-D-glutamyl-meso-2,6-diaminopimeloyl-D-alanyl-D-alanine <=> Undecaprenyl-diphospho-N-acetylmuramoyl-(N-acetylglucosamine)-L-alanyl-D-glutamyl-meso-2,6-diaminopimeloyl-D-alanyl-D-alanine. Undecaprenyl-diphospho-N-acetylmuramoyl-L-alanyl-D-glutamyl-meso-2,6-diaminopimeloyl-D-alanyl-D-alanine + UDP-N-acetyl-alpha-D-glucosamine <=> Undecaprenyl-diphospho-N-acetylmuramoyl-(N-acetylglucosamine)-L-alanyl-D-glutamyl-meso-2,6-diaminopimeloyl-D-alanyl-D-alanine + UDP (R05032, EC 2.4.1.227). Catalysed by UDP-N-acetylglucosamine--N-acetylmuramyl-(pentapeptide) pyrophosphoryl-undecaprenol N-acetylglucosamine transferase: PP175_07660.
  O-Succinyl-L-homoserine <=> 2-Oxobutanoate. O-Succinyl-L-homoserine + H2O <=> 2-Oxobutanoate + Succinate + Ammonia (R00999, EC 2.5.1.48). Catalysed by cystathionine gamma-synthase: PP175_11410.
  O-Succinyl-L-homoserine <=> L-Homocysteine. O-Succinyl-L-homoserine + Hydrogen sulfide <=> L-Homocysteine + Succinate (R01288, EC 2.5.1.48). Catalysed by cystathionine gamma-synthase: PP175_11410.
  (Indol-3-yl)acetamide <=> Indole-3-acetate. (Indol-3-yl)acetamide + H2O <=> Indole-3-acetate + Ammonia (R03096, EC 3.5.1.4). Catalysed by amidase: PP175_06810, PP175_22730.
  (Indol-3-yl)acetamide <=> 3-Indoleacetonitrile. (Indol-3-yl)acetamide <=> 3-Indoleacetonitrile + H2O (R04020, EC 4.2.1.84). Catalysed by nitrile hydratase subunit alpha: nthA (PP175_06790); nitrile hydratase subunit beta: nthB (PP175_06785).
  Nicotinate D-ribonucleotide <=> Nicotinate D-ribonucleoside. Nicotinate D-ribonucleotide + H2O <=> Nicotinate D-ribonucleoside + Orthophosphate (R03346, EC 3.1.3.5). Catalysed by 5'/3'-nucleotidase: surE.
  Nicotinate D-ribonucleoside <=> Nicotinate. Nicotinate D-ribonucleoside + Orthophosphate <=> Nicotinate + alpha-D-Ribose 1-phosphate + H+ (R02295, EC 2.4.2.1). Catalysed by purine-nucleoside phosphorylase: PP175_08620.
  dGDP <=> dGTP. dGTP + Pyruvate <=> dGDP + Phosphoenolpyruvate (R01858, EC 2.7.1.40). Catalysed by pyruvate kinase: pyk.
  dGDP <=> dGMP. ATP + dGMP <=> ADP + dGDP (R02090, EC 2.7.4.8). Catalysed by guanylate kinase: PP175_11945.
  dCDP <=> dCMP. ATP + dCMP <=> ADP + dCDP (R01665, EC 2.7.4.25). Catalysed by CMP/dCMP kinase: cmk.
  Links Enzyme N6-(lipoyl)lysine + 4-Methyl-2-oxopentanoate and [Dihydrolipoyllysine-residue (2-methylpropanoyl)transferase] S-(3-methylbutanoyl)dihydrolipoyllysine. 4-Methyl-2-oxopentanoate + Enzyme N6-(lipoyl)lysine <=> [Dihydrolipoyllysine-residue (2-methylpropanoyl)transferase] S-(3-methylbutanoyl)dihydrolipoyllysine + CO2 (R01702, EC 1.2.4.4). Catalysed by 2-oxoisovalerate dehydrogenase E1 component subunit alpha: PP175_08505.
  L-Alanine <=> Pyruvate. L-Alanine + NAD+ + H2O <=> Pyruvate + Ammonia + NADH + H+ (R00396, EC 1.4.1.1). Catalysed by alanine dehydrogenase: ald (PP175_22375).
  L-Alanine <=> D-Alanine (R00401, EC 5.1.1.1). Catalysed by alanine racemase: alr (PP175_03055).
  Formate <=> CO2. Formate + NAD+ <=> H+ + CO2 + NADH (R00519, EC 1.17.1.9). Catalysed by formate dehydrogenase major subunit: fdhF (PP175_04725), fdhF (PP175_05865).
  Formate <=> Oxalate. Oxalate <=> Formate + CO2 (R00522, EC 4.1.1.2). Catalysed by oxalate decarboxylase: PP175_02140, PP175_13675.
  4-Guanidinobutanamide <=> 4-Guanidinobutanoate. 4-Guanidinobutanamide + H2O <=> 4-Guanidinobutanoate + Ammonia (R03180, EC 3.5.1.4). Catalysed by amidase: PP175_06810, PP175_22730.
  Indole <=> L-Tryptophan. L-Serine + Indole <=> L-Tryptophan + H2O (R00674, EC 4.2.1.20). Catalysed by tryptophan synthase alpha chain: trpA.
  D-Gluconic acid <=> 6-Phospho-D-gluconate. ATP + D-Gluconic acid <=> ADP + 6-Phospho-D-gluconate (R01737, EC 2.7.1.12). Catalysed by gluconokinase: gntK (PP175_07640).
  O-Phospho-L-serine <=> L-Cysteine. O-Phospho-L-serine + Hydrogen sulfide <=> L-Cysteine + Orthophosphate (R07274, EC 2.5.1.47). Catalysed by cysteine synthase: cysK.
  Thiamine <=> 5-(2-Hydroxyethyl)-4-methylthiazole + 4-Amino-5-hydroxymethyl-2-methylpyrimidine. Thiamine + H2O <=> 4-Amino-5-hydroxymethyl-2-methylpyrimidine + 5-(2-Hydroxyethyl)-4-methylthiazole + H+ (R02133, EC 3.5.99.2). Catalysed by thiaminase (transcriptional activator TenA): tenA (PP175_02580).
  4-Amino-5-aminomethyl-2-methylpyrimidine <=> 4-Amino-5-hydroxymethyl-2-methylpyrimidine. 4-Amino-5-aminomethyl-2-methylpyrimidine + H2O <=> 4-Amino-5-hydroxymethyl-2-methylpyrimidine + Ammonia (R09993, EC 3.5.99.2). Catalysed by thiaminase (transcriptional activator TenA): tenA.
  Thymidine <=> dTMP. ATP + Thymidine <=> ADP + dTMP (R01567, EC 2.7.1.21). Catalysed by thymidine kinase: PP175_27610.
  Thymidine <=> dTMP. dTMP + H2O <=> Thymidine + Orthophosphate (R01569, EC 3.1.3.5). Catalysed by 5'/3'-nucleotidase: surE.
  7,8-Diaminononanoate <=> 8-Amino-7-(carboxyamino)nonanoate. 7,8-Diaminononanoate + CO2 <=> 8-Amino-7-(carboxyamino)nonanoate (R12933, EC 6.3.3.3). Catalysed by dethiobiotin synthetase: bioD.
  Biotin <=> Biotinyl-5'-AMP. ATP + Biotin <=> Diphosphate + Biotinyl-5'-AMP (R01074, EC 6.3.4.15). Catalysed by BirA family transcriptional regulator, biotin operon repressor / biotin---[acetyl-CoA-carboxylase] ligase: PP175_09455.
  Biotinyl-5'-AMP <=> Holo-[carboxylase]. Biotinyl-5'-AMP + Apo-[carboxylase] <=> AMP + Holo-[carboxylase] (R05145, EC 6.3.4.15). Catalysed by BirA family transcriptional regulator, biotin operon repressor / biotin---[acetyl-CoA-carboxylase] ligase: PP175_09455.
  (S)-Allantoin <=> (R)(-)-Allantoin (R03925, EC 5.1.99.3). Catalysed by allantoin racemase: PP175_04025, PP175_14355.
  Urea <=> HCO3-. Urea + 2 H2O <=> HCO3- + 2 Ammonia (R13420, EC 3.5.1.5). Catalysed by urease subunit alpha: ureC (PP175_21165).
  S-Adenosyl-L-homocysteine <=> S-Inosyl-L-homocysteine. S-Adenosyl-L-homocysteine + H2O <=> S-Inosyl-L-homocysteine + Ammonia (R00193, EC 3.5.4.28). Catalysed by 5-methylthioadenosine/S-adenosylhomocysteine deaminase: PP175_09525.
  Reduced FMN <=> FMN. Reduced FMN + NADP+ <=> FMN + NADPH + H+ (R05706, EC 1.5.1.38). Catalysed by FMN reductase: ssuE.
  Reduced FMN <=> Dimethylbenzimidazole. Reduced FMN + Oxygen <=> Dimethylbenzimidazole + D-Erythrose 4-phosphate + H2O (R09083, EC 1.13.11.79). Catalysed by 5,6-dimethylbenzimidazole synthase: bluB (PP175_02320).
  D-Tagatose 6-phosphate <=> D-Tagatose 1,6-bisphosphate. D-Tagatose 6-phosphate + ATP <=> D-Tagatose 1,6-bisphosphate + ADP (R03236, EC 2.7.1.11). Catalysed by 6-phosphofructokinase 1: pfkA.
  D-Tagatose 6-phosphate <=> D-Tagatose 1,6-bisphosphate. CTP + D-Tagatose 6-phosphate <=> CDP + D-Tagatose 1,6-bisphosphate (R03237, EC 2.7.1.11). Catalysed by 6-phosphofructokinase 1: pfkA.
  D-Tagatose 6-phosphate <=> D-Tagatose 1,6-bisphosphate. UTP + D-Tagatose 6-phosphate <=> UDP + D-Tagatose 1,6-bisphosphate (R03238, EC 2.7.1.11). Catalysed by 6-phosphofructokinase 1: pfkA.
  D-Tagatose 6-phosphate <=> D-Tagatose 1,6-bisphosphate. ITP + D-Tagatose 6-phosphate <=> IDP + D-Tagatose 1,6-bisphosphate (R03239, EC 2.7.1.11). Catalysed by 6-phosphofructokinase 1: pfkA.
  N-Methylhydantoin <=> N-Carbamoylsarcosine. ATP + N-Methylhydantoin + 2 H2O <=> ADP + Orthophosphate + N-Carbamoylsarcosine (R03187, EC 3.5.2.14). Catalysed by N-methylhydantoinase A: PP175_04040, PP175_18975; N-methylhydantoinase B: PP175_04045.
  L-Glutamate 5-semialdehyde <=> L-Glutamate. L-Glutamate 5-semialdehyde + NAD+ + H2O <=> L-Glutamate + NADH + H+ (R00245, EC 1.2.1.88). Catalysed by 1-pyrroline-5-carboxylate dehydrogenase: pruA.
  sn-Glycerol 3-phosphate <=> Glycerol. ATP + Glycerol <=> ADP + sn-Glycerol 3-phosphate (R00847, EC 2.7.1.30). Catalysed by glycerol kinase: glpK (PP175_19635).
  sn-Glycerol 3-phosphate <=> 1-Acyl-sn-glycerol 3-phosphate. Acyl phosphate + sn-Glycerol 3-phosphate <=> 1-Acyl-sn-glycerol 3-phosphate + Orthophosphate (R12241, EC 2.3.1.275). Catalysed by acyl phosphate:glycerol-3-phosphate acyltransferase: plsY (PP175_09220).
  1,2-Diacyl-sn-glycerol <=> 3-D-Glucosyl-1,2-diacylglycerol. UDP-glucose + 1,2-Diacyl-sn-glycerol <=> UDP + 3-D-Glucosyl-1,2-diacylglycerol (R02689, EC 2.4.1.315). Catalysed by processive 1,2-diacylglycerol beta-glucosyltransferase: PP175_22545.
  3-D-Glucosyl-1,2-diacylglycerol <=> Diglucosyldiacylglycerol. 3-D-Glucosyl-1,2-diacylglycerol + UDP-glucose <=> Diglucosyldiacylglycerol + UDP (R04377, EC 2.4.1.315). Catalysed by processive 1,2-diacylglycerol beta-glucosyltransferase: PP175_22545.
  N-Acetyl-D-glucosamine 6-phosphate <=> D-Glucosamine 6-phosphate. N-Acetyl-D-glucosamine 6-phosphate + H2O <=> D-Glucosamine 6-phosphate + Acetate (R02059, EC 3.5.1.25). Catalysed by N-acetylglucosamine-6-phosphate deacetylase: nagA (PP175_19735).
  3-(Methylthio)propanoate <=> 1,2-Dihydroxy-5-(methylthio)pent-1-en-3-one. 1,2-Dihydroxy-5-(methylthio)pent-1-en-3-one + Oxygen <=> 3-(Methylthio)propanoate + Formate + CO (R07363, EC 1.13.11.53). Catalysed by 1,2-dihydroxy-3-keto-5-methylthiopentene dioxygenase: PP175_06840.
  Cardiolipin <=> Phosphatidylglycerol. 2 Phosphatidylglycerol <=> Cardiolipin + Glycerol (R07390, EC 2.7.8.-). Catalysed by cardiolipin synthase A/B: cls (PP175_22080).
  (R)-Malate <=> Pyruvate. (R)-Malate + NAD+ <=> Pyruvate + CO2 + NADH + H+ (R00215, EC 1.1.1.83). Catalysed by tartrate dehydrogenase/decarboxylase / D-malate dehydrogenase: PP175_00405.
  Formamide <=> Ammonia. Formamide + H2O <=> Formate + Ammonia (R00524, EC 3.5.1.49). Catalysed by formamidase: PP175_04445.
  L-Asparagine <=> L-Aspartate. ATP + L-Aspartate + L-Glutamine + H2O <=> AMP + Diphosphate + L-Asparagine + L-Glutamate (R00578, EC 6.3.5.4). Catalysed by asparagine synthase (glutamine-hydrolysing): asnB (PP175_09120), asnB (PP175_24475).
  ITP <=> IDP. ATP + IDP <=> ADP + ITP (R00722, EC 2.7.4.6). Catalysed by nucleoside-diphosphate kinase: ndk.
  D-Ribose <=> D-Ribose 5-phosphate. ATP + D-Ribose <=> ADP + D-Ribose 5-phosphate (R01051, EC 2.7.1.15). Catalysed by ribokinase: rbsK (PP175_10440).
  Acyl-[acyl-carrier protein] <=> trans-2,3-Dehydroacyl-[acyl-carrier protein]. Acyl-[acyl-carrier protein] + NADP+ <=> trans-2,3-Dehydroacyl-[acyl-carrier protein] + NADPH + H+ (R01404, EC 1.3.1.10). Catalysed by enoyl-[acyl-carrier protein] reductase I: fabI.
  Cob(I)alamin <=> Cobamide coenzyme. ATP + Cob(I)alamin <=> Triphosphate + Cobamide coenzyme (R01492, EC 2.5.1.17). Catalysed by cob(I)alamin adenosyltransferase: cobO.
  Deoxycytidine <=> dCMP. dCMP + H2O <=> Deoxycytidine + Orthophosphate (R01664, EC 3.1.3.5). Catalysed by 5'/3'-nucleotidase: surE.
  Butanoic acid <=> Butanoyl-CoA. Butanoyl-CoA + Acetate <=> Butanoic acid + Acetyl-CoA (R01179, EC 2.8.3.8). Catalysed by acetate CoA/acetoacetate CoA-transferase beta subunit: PP175_02830.
  O-Acetyl-L-homoserine <=> L-Homocysteine. O-Acetyl-L-homoserine + Thiosulfate + Thioredoxin + H+ <=> L-Homocysteine + Sulfite + Thioredoxin disulfide + Acetate (R02026). Catalysed by cystathionine gamma-synthase: PP175_11410.
  (S)-Lactaldehyde <=> Methylglyoxal. (S)-Lactaldehyde + NADP+ <=> Methylglyoxal + NADPH + H+ (R02260, EC 1.1.1.283). Catalysed by methylglyoxal/glyoxal reductase: PP175_00450, PP175_14940.
  Nicotinamide-beta-riboside <=> Nicotinamide. Nicotinamide-beta-riboside + Orthophosphate <=> Nicotinamide + alpha-D-Ribose 1-phosphate (R02294, EC 2.4.2.1). Catalysed by purine-nucleoside phosphorylase: PP175_08620.
  Nicotinamide-beta-riboside <=> Nicotinamide D-ribonucleotide. Nicotinamide D-ribonucleotide + H2O <=> Nicotinamide-beta-riboside + Orthophosphate (R02323, EC 3.1.3.5). Catalysed by 5'/3'-nucleotidase: surE.
  Deoxyuridine <=> dUMP. ATP + Deoxyuridine <=> ADP + dUMP (R02099, EC 2.7.1.21). Catalysed by thymidine kinase: PP175_27610.
  Deoxyuridine <=> dUMP. dUMP + H2O <=> Deoxyuridine + Orthophosphate (R02102, EC 3.1.3.5). Catalysed by 5'/3'-nucleotidase: surE.
  Deoxyuridine <=> Uracil. Deoxyuridine + Orthophosphate <=> Uracil + 2-Deoxy-D-ribose 1-phosphate (R02484, EC 2.4.2.1). Catalysed by purine-nucleoside phosphorylase: PP175_08620.
  2-Deoxy-D-ribose 1-phosphate <=> 2-Deoxy-D-ribose 5-phosphate (R02749, EC 5.4.2.7). Catalysed by phosphopentomutase: deoB.
  2-Deoxy-D-ribose 5-phosphate <=> D-Glyceraldehyde 3-phosphate. 2-Deoxy-D-ribose 5-phosphate <=> D-Glyceraldehyde 3-phosphate + Acetaldehyde (R01066, EC 4.1.2.4). Catalysed by deoxyribose-phosphate aldolase: deoC (PP175_10465), deoC (PP175_19410).
  2-Deoxy-D-ribose 5-phosphate <=> Deoxyribose. 2-Deoxy-D-ribose 5-phosphate + ADP <=> Deoxyribose + ATP (R02750, EC 2.7.1.15). Catalysed by ribokinase: rbsK.
  3-Oxoacyl-[acyl-carrier protein] <=> (3R)-3-Hydroxyacyl-[acyl-carrier protein]. (3R)-3-Hydroxyacyl-[acyl-carrier protein] + NADP+ <=> 3-Oxoacyl-[acyl-carrier protein] + NADPH + H+ (R02767, EC 1.1.1.100). Catalysed by 3-oxoacyl-[acyl-carrier protein] reductase: PP175_03400, PP175_07120, PP175_09605, fabG, PP175_18690, PP175_21055.
  UDP-N-acetylmuramoyl-L-alanine <=> UDP-N-acetylmuramoyl-L-alanyl-D-glutamate. ATP + UDP-N-acetylmuramoyl-L-alanine + D-Glutamate <=> ADP + Orthophosphate + UDP-N-acetylmuramoyl-L-alanyl-D-glutamate (R02783, EC 6.3.2.9). Catalysed by UDP-N-acetylmuramoylalanine--D-glutamate ligase: murD (PP175_16940).
  UDPMurNAc(oyl-L-Ala-D-gamma-Glu-L-Lys-D-Ala-D-Ala) <=> MurAc(oyl-L-Ala-D-gamma-Glu-L-Lys-D-Ala-D-Ala)-diphospho-undecaprenol. UDPMurNAc(oyl-L-Ala-D-gamma-Glu-L-Lys-D-Ala-D-Ala) + di-trans,poly-cis-Undecaprenyl phosphate <=> UMP + MurAc(oyl-L-Ala-D-gamma-Glu-L-Lys-D-Ala-D-Ala)-diphospho-undecaprenol (R05629, EC 2.7.8.13). Catalysed by phospho-N-acetylmuramoyl-pentapeptide-transferase: mraY.
  MurAc(oyl-L-Ala-D-gamma-Glu-L-Lys-D-Ala-D-Ala)-diphospho-undecaprenol <=> Undecaprenyl-diphospho-N-acetylmuramoyl-(N-acetylglucosamine)-L-alanyl-gamma-D-glutamyl-L-lysyl-D-alanyl-D-alanine. MurAc(oyl-L-Ala-D-gamma-Glu-L-Lys-D-Ala-D-Ala)-diphospho-undecaprenol + UDP-N-acetyl-alpha-D-glucosamine <=> Undecaprenyl-diphospho-N-acetylmuramoyl-(N-acetylglucosamine)-L-alanyl-gamma-D-glutamyl-L-lysyl-D-alanyl-D-alanine + UDP (R05662, EC 2.4.1.227). Catalysed by UDP-N-acetylglucosamine--N-acetylmuramyl-(pentapeptide) pyrophosphoryl-undecaprenol N-acetylglucosamine transferase: PP175_07660.
  Undecaprenyl-diphospho-N-acetylmuramoyl-(N-acetylglucosamine)-L-alanyl-gamma-D-glutamyl-L-lysyl-D-alanyl-D-alanine <=> Undecaprenyl-diphospho-N-acetylmuramoyl-(N-acetylglucosamine)-L-alanyl-D-isoglutaminyl-L-lysyl-D-alanyl-D-alanine. ATP + Undecaprenyl-diphospho-N-acetylmuramoyl-(N-acetylglucosamine)-L-alanyl-gamma-D-glutamyl-L-lysyl-D-alanyl-D-alanine + Ammonia <=> ADP + Orthophosphate + Undecaprenyl-diphospho-N-acetylmuramoyl-(N-acetylglucosamine)-L-alanyl-D-isoglutaminyl-L-lysyl-D-alanyl-D-alanine (R05030, EC 6.3.5.13). Catalysed by lipid II isoglutaminyl synthase (glutamine-hydrolysing): PP175_18905.
  UDP-N-acetylmuramoyl-L-alanine <=> UDP-N-acetylmuramate. ATP + UDP-N-acetylmuramate + L-Alanine <=> ADP + Orthophosphate + UDP-N-acetylmuramoyl-L-alanine (R03193, EC 6.3.2.8). Catalysed by UDP-N-acetylmuramate--alanine ligase: murC (PP175_20355).
  O-Acetyl-L-homoserine <=> L-Cystathionine. O-Acetyl-L-homoserine + L-Cysteine <=> L-Cystathionine + Acetate (R03217, EC 2.5.1.48). Catalysed by cystathionine gamma-synthase: PP175_11410.
  3'-AMP <=> Adenosine. 3'-AMP + H2O <=> Adenosine + Orthophosphate (R01562, EC 3.1.3.6). Catalysed by 5'/3'-nucleotidase: surE.
  3'-UMP <=> Uridine. 3'-UMP + H2O <=> Uridine + Orthophosphate (R01877, EC 3.1.3.6). Catalysed by 5'/3'-nucleotidase: surE.
  Carbamate <=> Carbamoyl phosphate. ATP + Carbamate <=> ADP + Carbamoyl phosphate (R01395, EC 6.3.5.5). Catalysed by carbamoyl-phosphate synthase large subunit: carB.
  D-Allose 6-phosphate <=> D-Allulose 6-phosphate (R09030, EC 5.3.1.6). Catalysed by ribose 5-phosphate isomerase B: rpiB.
  Hydrogen selenide <=> Selenophosphoric acid. ATP + Hydrogen selenide + H2O <=> AMP + Selenophosphoric acid + Orthophosphate (R03595, EC 2.7.9.3). Catalysed by selenide, water dikinase: selD (PP175_01145).
  Selenophosphoric acid <=> L-Selenocysteinyl-tRNA(Sec). L-Seryl-tRNA(Sec) + Selenophosphoric acid <=> L-Selenocysteinyl-tRNA(Sec) + Orthophosphate (R08219, EC 2.9.1.1). Catalysed by L-seryl-tRNA(Ser) seleniumtransferase: selA (PP175_01150).
  Glutaminyl-tRNA <=> L-Glutamyl-tRNA(Gln). Glutaminyl-tRNA + L-Glutamate + Orthophosphate + ADP <=> L-Glutamyl-tRNA(Gln) + L-Glutamine + ATP + H2O (R03905, EC 6.3.5.7). Catalysed by aspartyl-tRNA(Asn)/glutamyl-tRNA(Gln) amidotransferase subunit B: gatB (PP175_03515); aspartyl-tRNA(Asn)/glutamyl-tRNA(Gln) amidotransferase subunit C: gatC (PP175_03505).
  L-Glutamyl-tRNA(Gln) <=> L-Glutamate. ATP + L-Glutamate + tRNA(Gln) <=> AMP + Diphosphate + L-Glutamyl-tRNA(Gln) (R03651, EC 6.1.1.24). Catalysed by nondiscriminating glutamyl-tRNA synthetase: gltX.
  3'-CMP <=> Cytidine. 3'-CMP + H2O <=> Cytidine + Orthophosphate (R02370, EC 3.1.3.6). Catalysed by 5'/3'-nucleotidase: surE.
  2-Hydroxyglutarate <=> 2-Hydroxyglutaryl-CoA. Acetyl-CoA + 2-Hydroxyglutarate <=> Acetate + 2-Hydroxyglutaryl-CoA (R04000, EC 2.8.3.12). Catalysed by glutaconate CoA-transferase, subunit B: PP175_10215.
  L-Selenocysteine <=> L-Selenocystathionine. O-Phosphorylhomoserine + L-Selenocysteine <=> L-Selenocystathionine + Orthophosphate (R04944, EC 2.5.1.48). Catalysed by cystathionine gamma-synthase: PP175_11410.
  L-Selenocystathionine <=> Selenohomocysteine. L-Selenocystathionine + H2O <=> Selenohomocysteine + Ammonia + Pyruvate (R04941, EC 4.4.1.13). Catalysed by cysteine-S-conjugate beta-lyase: PP175_11415.
  Selenohomocysteine <=> L-Selenomethionine. Selenohomocysteine + 5-Methyltetrahydropteroyltri-L-glutamate <=> L-Selenomethionine + Tetrahydropteroyltri-L-glutamate (R09365, EC 2.1.1.13). Catalysed by 5-methyltetrahydrofolate--homocysteine methyltransferase: metH.
  L-Selenomethionine <=> Selenomethionyl-tRNA(Met). ATP + L-Selenomethionine + tRNA(Met) <=> AMP + Diphosphate + Selenomethionyl-tRNA(Met) (R04773, EC 6.1.1.10). Catalysed by methionyl-tRNA synthetase: metG (PP175_00720).
  L-Selenocysteine <=> L-Selenocystathionine. O-Succinyl-L-homoserine + L-Selenocysteine <=> L-Selenocystathionine + Succinate (R04946, EC 2.5.1.48). Catalysed by cystathionine gamma-synthase: PP175_11410.
  Guanosine 3'-phosphate <=> Guanosine. Guanosine 3'-phosphate + H2O <=> Guanosine + Orthophosphate (R02148, EC 3.1.3.6). Catalysed by 5'/3'-nucleotidase: surE.
  Adipyl-CoA <=> 5-Carboxy-2-pentenoyl-CoA. Adipyl-CoA + FAD <=> 5-Carboxy-2-pentenoyl-CoA + FADH2 (R06943, EC 1.3.99.-). Catalysed by acyl-CoA dehydrogenase: PP175_13430.
  L-Allothreonine <=> Glycine. L-Allothreonine <=> Glycine + Acetaldehyde (R06171, EC 4.1.2.48). Catalysed by threonine aldolase: ltaE.
  (R,R)-Tartaric acid <=> 2-Hydroxy-3-oxosuccinate. (R,R)-Tartaric acid + NAD+ <=> 2-Hydroxy-3-oxosuccinate + NADH + H+ (R06180, EC 1.1.1.93). Catalysed by tartrate dehydrogenase/decarboxylase / D-malate dehydrogenase: PP175_00405.
  Acyl-[acyl-carrier protein] + Malonyl-[acyl-carrier protein] <=> 3-Oxoacyl-[acyl-carrier protein] + CO2 + Acyl-carrier protein (R02768, EC 2.3.1.179). Catalysed by 3-oxoacyl-[acyl-carrier-protein] synthase II: fabF.

## Other genes on the map
  atpB (PP175_24200): F-type H+-transporting ATPase subunit a [K02108]
  atpF (PP175_24190): F-type H+-transporting ATPase subunit b [K02109]
  atpE (PP175_24195): F-type H+-transporting ATPase subunit c [K02110]
  atpA (PP175_24180): F-type H+/Na+-transporting ATPase subunit alpha [K02111; EC 7.1.2.2, 7.2.2.1]
  atpD (PP175_24170): F-type H+/Na+-transporting ATPase subunit beta [K02112; EC 7.1.2.2, 7.2.2.1]
  atpG (PP175_24175): F-type H+-transporting ATPase subunit gamma [K02115]
  cyoC (PP175_24800): cytochrome o ubiquinol oxidase subunit III [K02299]
  cyoD (PP175_24795): cytochrome o ubiquinol oxidase subunit IV [K02300]
  nagB (PP175_19730): glucosamine-6-phosphate deaminase [K02564; EC 3.5.99.6]
  PP175_26380: transglycosylase domain-containing protein [K05366; EC 2.4.99.28, 3.4.16.4]
  PP175_13960: penicillin-binding protein 2 [K05515; EC 3.4.16.4]

This pathway is Metabolic pathways - Aneurinibacillus sp. Ricciae_BoGa-3.
KEGG pathway aneu01100

## Modules complete in this genome
  Lysine biosynthesis, DAP aminotransferase pathway, aspartate => lysine (M00527)
  Valine/isoleucine biosynthesis, pyruvate => valine / 2-oxobutanoate => isoleucine (M00019)
  Cysteine biosynthesis, serine => cysteine (M00021)
  Shikimate pathway, phosphoenolpyruvate + erythrose-4P => chorismate (M00022)
  Ornithine biosynthesis, glutamate => ornithine (M00028)
  De novo purine biosynthesis, PRPP + glutamine => IMP (M00048)
  Adenine ribonucleotide biosynthesis, IMP => ADP,ATP (M00049)
  Guanine ribonucleotide biosynthesis, IMP => GDP,GTP (M00050)
  Methionine salvage pathway (M00034)
  beta-Oxidation, acyl-CoA synthesis (M00086)
  Formaldehyde assimilation, ribulose monophosphate pathway (M00345)
  Histidine degradation, histidine => N-formiminoglutamate => glutamate (M00045)
  Citrate cycle, first carbon oxidation, oxaloacetate => 2-oxoglutarate (M00010)
  Citrate cycle, second carbon oxidation, 2-oxoglutarate => oxaloacetate (M00011)
  Glyoxylate cycle (M00012)
  Glycolysis, core module involving three-carbon compounds (M00002)
  Gluconeogenesis, oxaloacetate => fructose-6P (M00003)
  Glycolysis (Embden-Meyerhof pathway), glucose => pyruvate (M00001)
  Pantothenate biosynthesis, valine/L-aspartate => pantothenate (M00119)
  Lysine biosynthesis, acetyl-DAP pathway, aspartate => lysine (M00525)
  Pentose phosphate pathway, non-oxidative phase, fructose-6P => ribose-5P (M00007)
  Proline biosynthesis, glutamate => proline (M00015)
  Coenzyme A biosynthesis, pantothenate => CoA (M00120)
  Biotin biosynthesis, pimeloyl-ACP/CoA => biotin (M00123)
  C5 isoprenoid biosynthesis, non-mevalonate pathway (M00096)
  Assimilatory sulfate reduction, sulfate => H2S (M00176)
  UDP-Glc biosynthesis, Glc => UDP-Glc (M00549)
  Cytochrome aa3-600 menaquinol oxidase (M00416)
  Assimilatory nitrate reduction, nitrate => ammonia (M00531)
  F-type ATPase, prokaryotes and chloroplasts (M00157)
  Biotin biosynthesis, BioW pathway, pimelate => pimeloyl-CoA => biotin (M00577)
  Pentose phosphate pathway, archaea, fructose-6P => ribose-5P (M00580)
  Leucine biosynthesis, 2-oxoisovalerate => 2-oxoisocaproate (M00432)
  Phosphatidylethanolamine (PE) biosynthesis, PA => PS => PE (M00093)
  dTDP-L-Rha biosynthesis, Glc-1P => dTDP-L-Rha (M00793)
  Glycogen biosynthesis, glucose-1P => glycogen/starch (M00854)
  Lipoic acid biosynthesis, animals and bacteria, octanoyl-ACP => dihydrolipoyl-H => dihydrolipoyl-E2 (M00883)
  Pyrimidine deoxyribonucleotide biosynthesis, UDP => dTTP (M00938)
  Proline metabolism (M00972)
  UDP-GlcNAc biosynthesis, prokaryotes, Fru-6P => UDP-GlcNAc (M00909)
  Pyridoxal phosphate biosynthesis, R5P + glyceraldehyde-3P + glutamine => pyridoxal-P (M00916)
  Thiamine salvage pathway, HMP/HET => TMP (M00899)
  UDP-MurNAc biosynthesis, Fru-6P => UDP-MurNAc (M00995)
  PreQ1 biosynthesis, GTP => 7-Aminomethyl-7-deazaguanine (M00988)
